One subsystem of AGORA 1.03 Streptococcus constellatus subsp. pharyngis SK1060, a genome-scale metabolic model of Streptococcus constellatus subsp. pharyngis SK1060: 17 reactions and 30 genes.

reaction | equation | compartment | EC | gene rule | PMID
alcohol dehydrogenase (glycerol) | D-Glyceraldehyde + H+ + NADH ⇌ Glycerol + NAD+ | cytosol | 1.1.1.21, 1.1.1.72 | g.23362.CDS.760 or g.23362.CDS.2063 or g.23362.CDS.2000 or g.23362.CDS.2026 or g.23362.CDS.2318 or g.23362.CDS.874 | -
S lactate acetaldehyde lyase formate forming, irreversible | (S)-lactate → acetaldehyde + Formate | cytosol | - | g.23362.CDS.279 | -
acetaldehyde dehydrogenase (acetylating) | acetaldehyde + CoA + NAD+ ⇌ Acetyl-CoA + H+ + NADH | cytosol | 1.2.1.10 | g.23362.CDS.2000 or g.23362.CDS.2318 | -
Acetyl-CoA:carbon-dioxide ligase (ADP-forming) | Acetyl-CoA + Carboxybiotin-carboxyl-carrier protein → Holocarboxylase (biotin covalent bound to Lys residue of apoC) + Malonyl-CoA | cytosol | - | (g.23362.CDS.339) and (g.23362.CDS.180) | -
phosphotransacetylase | Acetyl-CoA + phosphate ⇌ Acetyl phosphate + CoA | cytosol | 2.3.1.8 | g.23362.CDS.514 | -
acetate kinase | acetate + ATP ⇌ Acetyl phosphate + ADP | cytosol | 2.7.2.1, 2.7.2.15 | g.23362.CDS.1334 | -
acylphosphatase (2) | Acetyl phosphate + H2O → acetate + H+ + phosphate | cytosol | 3.6.1.7 | g.23362.CDS.1295 | -
Pyrophosphate:acetate phosphotransferase | acetate + Diphosphate → Acetyl phosphate + phosphate | cytosol | - | g.23362.CDS.578 | -
L-Lactate dehydrogenase (ubiquinone) | (S)-lactate + Ubiquinone-8 → pyruvate + Ubiquinol-8 | cytosol | 1.1.2.3 | g.23362.CDS.705 | -
L-Lactate dehydrogenase, reversible | 2 Ferricytochrome c + (S)-lactate ⇌ 2 Ferrocytochrome C + 2 H+ + pyruvate | cytosol | - | g.23362.CDS.705 | -
pyruvate formate lyase | CoA + pyruvate → Acetyl-CoA + Formate | cytosol | 2.3.1.54 | ((g.23362.CDS.2241 or g.23362.CDS.1217)) or ((g.23362.CDS.368 or g.23362.CDS.1677 or g.23362.CDS.1691)) | -
pyruvate oxidase | H+ + O2 + phosphate + pyruvate → Acetyl phosphate + CO2 + Hydrogen peroxide | cytosol | - | g.23362.CDS.2349 | -
L-Lactate dehydrogenase (menaquinone) | (S)-lactate + Menaquinone 8 → Menaquinol 8 + pyruvate | cytosol | 1.1.2.3 | g.23362.CDS.705 | -
phosphoenolpyruvate carboxylase, reversible | H+ + Oxaloacetate + phosphate ⇌ CO2 + H2O + Phosphoenolpyruvate | cytosol | - | g.23362.CDS.1447 or g.23362.CDS.1816 or g.23362.CDS.1091 | -
Dihydroxyacetone phosphotransferase | glycerone + Phosphoenolpyruvate → Dihydroxyacetone phosphate + pyruvate | cytosol | 2.7.1.121 | ((g.23362.CDS.2444)) or ((g.23362.CDS.2444)) or ((g.23362.CDS.2105)) or ((g.23362.CDS.2400 or g.23362.CDS.2276)) | -
Hydroxyacylglutathione Hydrolase | H2O + (R)-S-lactoylglutathionate(1-) → Reduced glutathione + H+ + (R)-lactate | cytosol | 3.1.2.6 | g.23362.CDS.168 | -
Lactoylglutathione Lyase | Reduced glutathione + methylglyoxal → (R)-S-lactoylglutathionate(1-) | cytosol | 4.4.1.5 | g.23362.CDS.1516 or g.23362.CDS.1562 | -

Genes: g.23362.CDS.2000, g.23362.CDS.2318, g.23362.CDS.339, g.23362.CDS.180, g.23362.CDS.1334, g.23362.CDS.1295, g.23362.CDS.760, g.23362.CDS.2063, g.23362.CDS.2026, g.23362.CDS.874, g.23362.CDS.2444, g.23362.CDS.2105, g.23362.CDS.2400, g.23362.CDS.2276, g.23362.CDS.168, g.23362.CDS.279, g.23362.CDS.1516, g.23362.CDS.1562, g.23362.CDS.705, g.23362.CDS.2241, g.23362.CDS.1217, g.23362.CDS.368, g.23362.CDS.1677, g.23362.CDS.1691, g.23362.CDS.1447, g.23362.CDS.1816, g.23362.CDS.1091, g.23362.CDS.578, g.23362.CDS.514, g.23362.CDS.2349

Subsystem: Pyruvate metabolism